AGORA2 Escherichia coli O104 H4 str 09 7901: Urea cycle
Organism: Escherichia coli O104 H4 str 09 7901
9 reactions and 20 genes.

reaction | equation | compartment | EC | gene rule | PMID
N-acetylglutamate synthase | Acetyl-CoA + L-glutamate → N-acetyl-L-glutamate(2-) + Coenzyme A + proton | cytosol | 2.3.1.1 | 1048266.3.3605_1.peg | -
Acetylornithine deacetylase, reversible | N(2)-acetyl-L-ornithine + Water ⇌ Acetate + Ornithine | cytosol | 3.5.1.14, 3.5.1.16 | 1048266.3.1976_14.peg or 1048266.3.2421_10.peg or 1048266.3.3434_14.peg or 1048266.3.4241_8.peg | -
Glycine Amidinotransferase, Cytosolic | L-arginine + Glycine ⇌ guanidinoacetic acid + Ornithine | cytosol | 2.1.4.1 | EUEG_RS22860 or EUEG_RS01460 or WP_000130189.1 or EUEG_RS18665 or EUEG_RS09265 | -
ornithine carbamoyltransferase | Carbamoyl phosphate + Ornithine ⇌ L-citrulline + proton + hydrogenphosphate | cytosol | 2.1.3.3 | 1048266.3.242_21.peg | -
Ornithine Decarboxylase | proton + Ornithine → Carbon dioxide + Putrescine | cytosol | 4.1.1.17 | (WP_001297242.1 or WP_000839766.1 or EUEG_RS06805 or EUEG_RS19595) or (EUEG_RS07470 or WP_001120711.1) | -
Spermidine Synthase | S-Adenosylmethioninamine + Putrescine → 5-Methylthioadenosine + proton + Spermidine | cytosol | 2.5.1.16 | EUEG_RS22340 | -
N-acetyl-g-glutamyl-phosphate reductase | 2-acetamido-5-oxopentanoate + Nicotinamide adenine dinucleotide phosphate + hydrogenphosphate ⇌ N-acetyl-L-gamma-glutamyl phosphate(3-) + proton + Nicotinamide adenine dinucleotide phosphate - reduced | cytosol | 1.2.1.38 | 1048266.3.4907.peg | -
L-Glutamate 5-Semialdehyde Dehydratase (Spontaneous) | L-Glutamate 5-semialdehyde → 1-Pyrroline-5-carboxylate + Water + proton | cytosol | - | - | -
L-Glutamine:Pyruvate Aminotransferase | L-glutamine + Pyruvate → 2-oxoglutaramate + L-alanine | cytosol | 2.6.1.15 | WP_000069260.1 | -

Genes: 1048266.3.3605_1.peg, 1048266.3.1976_14.peg, 1048266.3.2421_10.peg, 1048266.3.3434_14.peg, 1048266.3.4241_8.peg, 1048266.3.4907.peg, EUEG_RS22860, EUEG_RS01460, WP_000130189.1, EUEG_RS18665, EUEG_RS09265, 1048266.3.242_21.peg, WP_001297242.1, WP_000839766.1, EUEG_RS06805, EUEG_RS19595, EUEG_RS07470, WP_001120711.1, EUEG_RS22340, WP_000069260.1